One subsystem of bin30.fa_assembly.RAST.mdl (vicru93/Community-scale-metabolic-modelling-in-AD), a genome-scale metabolic model of an organism or community that the file does not name: 3 reactions and 6 genes.
The model file names no subsystems; reactions are grouped by the subsystem or pathway that their identifiers have in BiGG, VMH, KEGG or MetaCyc, so a group may be only a fragment of its pathway.

- L-Aspartate + H+ => CO2 + beta-Alanine in the cytosol. L-aspartate 1-carboxy-lyase (beta-alanine-forming) (EC 4.1.1.15, 4.1.1.11), encoded by bin30.fa_assembly.RAST.CDS.1018 and bin30.fa_assembly.RAST.CDS.1018_mRNA.
- NADH + 2 H+ + beta-Alanine <=> H2O + NAD + 3-Aminopropanal in the cytosol. 3-aminopropanal:NAD+ oxidoreductase (EC 1.2.1.19, 1.2.1.5, 1.2.1.-, 1.2.1.3), encoded by bin30.fa_assembly.RAST.CDS.1155_mRNA and bin30.fa_assembly.RAST.CDS.1155.
- ATP + beta-Alanine + Pantoate => PPi + AMP + 2 H+ + PAN in the cytosol. (R)-Pantoate:beta-alanine ligase (AMP-forming) (EC 6.3.2.1), encoded by bin30.fa_assembly.RAST.CDS.1019_mRNA and bin30.fa_assembly.RAST.CDS.1019.

Subsystem: beta-Alanine metabolism